iCW773R (tibbdc/ECMpy): Purine and Pyrimidine Biosynthesis
Organism: Corynebacterium glutamicum ATCC 13032
22 reactions and 20 genes.
The model file names no subsystems; reactions are grouped by the subsystem or pathway that their identifiers have in BiGG, VMH, KEGG or MetaCyc, so a group may be only a fragment of its pathway.

- L-Aspartate + GTP + IMP => N6-(1,2-Dicarboxyethyl)-AMP + GDP + 2 H+ + Phosphate in the cytosol. adenylosuccinate synthase (ADSS) (EC 6.3.4.4), encoded by CGL_RS13785 [Cgl2766].
- N6-(1,2-Dicarboxyethyl)-AMP => AMP + Fumarate in the cytosol. adenylsuccinate lyase (ADSL1r) (EC 4.3.2.2), encoded by purB(Cgl2598) [Cgl2598].
- 5-amino-1-(5-phospho-D-ribosyl)imidazole-4-carboxylate => 5-phosphoribosyl-5-carboxyaminoimidazole in the cytosol. phosphoribosylaminoimidazole carboxylase (mutase rxn) (AIRC3) (EC 5.4.99.18), encoded by purE [Cgl0714].
- L-Aspartate + Carbamoyl phosphate => N-Carbamoyl-L-aspartate + H+ + Phosphate in the cytosol. aspartate carbamoyltransferase (ASPCT) (EC 2.1.3.2), encoded by CGL_RS08060 [Cgl1612].
- ATP + L-Glutamine + H2O + UTP => ADP + CTP + L-Glutamate + 2 H+ + Phosphate in the cytosol. CTP synthase (glutamine) (CTPS2) (EC 6.3.4.2), encoded by CGL_RS07090 [Cgl1417].
- (S)-Dihydroorotate + Ubiquinone-8 => Orotate + Ubiquinol-8 in the cytosol. dihydoorotic acid dehydrogenase (quinone8) (DHORD2) (EC 1.3.98.1), encoded by CGL_RS07605 [Cgl1518].
- (S)-Dihydroorotate + Menaquinone 8 => Menaquinol 8 + Orotate in the cytosol. dihydroorotic acid (menaquinone-8) (DHORD5), encoded by CGL_RS07605 [Cgl1518].
- (S)-Dihydroorotate + H2O => N-Carbamoyl-L-aspartate + H+ in the cytosol. dihydroorotase (DHORTS) (EC 3.5.2.3), encoded by CGL_RS08060 [Cgl1612].
- ATP + L-Glutamine + H2O + Xanthosine 5'-phosphate => AMP + L-Glutamate + GMP + 2 H+ + Diphosphate in the cytosol. GMP synthase (GMPS2) (EC 6.3.5.2), encoded by guaA [Cgl0607].
- H2O + IMP => 5-Formamido-1-(5-phospho-D-ribosyl)imidazole-4-carboxamide in the cytosol. IMP cyclohydrolase (IMPC) (EC 3.5.4.10), no gene assigned.
- H+ + Orotidine 5'-phosphate => CO2 + UMP in the cytosol. orotidine-5'-phosphate decarboxylase (OMPDC) (EC 4.1.1.23), encoded by pyrF [Cgl1608].
- Orotidine 5'-phosphate + Diphosphate => Orotate + 5-Phospho-alpha-D-ribose 1-diphosphate in the cytosol. orotate phosphoribosyltransferase (ORPT) (EC 2.4.2.10), encoded by pyrE [Cgl2773].
- L-Glutamine + H2O + 5-Phospho-alpha-D-ribose 1-diphosphate => L-Glutamate + Diphosphate + 5-Phospho-beta-D-ribosylamine in the cytosol. glutamine phosphoribosyldiphosphate amidotransferase (GLUPRT) (EC 2.4.2.14), encoded by purF [Cgl2584].
- ATP + Glycine + 5-Phospho-beta-D-ribosylamine => ADP + N1-(5-Phospho-D-ribosyl)glycinamide + H+ + Phosphate in the cytosol. phosphoribosylglycinamide synthase (PRAGSr) (EC 6.3.4.13), encoded by purD [Cgl2600].
- 10-Formyltetrahydrofolate + N1-(5-Phospho-D-ribosyl)glycinamide => N2-Formyl-N1-(5-phospho-D-ribosyl)glycinamide + H+ + 5,6,7,8-Tetrahydrofolate in the cytosol. phosphoribosylglycinamide formyltransferase (GARFT) (EC 2.1.2.2), encoded by purN [Cgl0860] and purT [Cgl2759].
- ATP + N2-Formyl-N1-(5-phospho-D-ribosyl)glycinamide + L-Glutamine + H2O => ADP + 2-(Formamido)-N1-(5-phospho-D-ribosyl)acetamidine + L-Glutamate + H+ + Phosphate in the cytosol. phosphoribosylformylglycinamidine synthase (PRFGS) (EC 6.3.5.3), encoded by purL [Cgl2588] and purQ [Cgl2589] and purS [Cgl2590].
- ATP + 2-(Formamido)-N1-(5-phospho-D-ribosyl)acetamidine => ADP + 5-amino-1-(5-phospho-D-ribosyl)imidazole + 2 H+ + Phosphate in the cytosol. phosphoribosylaminoimidazole synthase (PRAIS) (EC 6.3.3.1), encoded by purM [Cgl2583].
- 5-amino-1-(5-phospho-D-ribosyl)imidazole + ATP + Bicarbonate => 5-phosphoribosyl-5-carboxyaminoimidazole + ADP + H+ + Phosphate in the cytosol. phosphoribosylaminoimidazole carboxylase (AIRC2) (EC 6.3.4.18), encoded by CGL_RS03550 [Cgl0711].
- ATP + Formate + N1-(5-Phospho-D-ribosyl)glycinamide => ADP + N2-Formyl-N1-(5-phospho-D-ribosyl)glycinamide + H+ + Phosphate in the cytosol. GAR transformylase-T (GART) (EC 2.1.2, 2.1.2.-), no gene assigned.
- 5-amino-1-(5-phospho-D-ribosyl)imidazole-4-carboxylate + L-Aspartate + ATP => (S)-2-[5-Amino-1-(5-phospho-D-ribosyl)imidazole-4-carboxamido]succinate + ADP + H+ + Phosphate in the cytosol. phosphoribosylaminoimidazolesuccinocarboxamide synthase (PRASCSi) (EC 6.3.2.6), encoded by CGL_RS12960 [Cgl2597].
- (S)-2-[5-Amino-1-(5-phospho-D-ribosyl)imidazole-4-carboxamido]succinate => 5-Amino-1-(5-Phospho-D-ribosyl)imidazole-4-carboxamide + Fumarate in the cytosol. adenylosuccinate lyase (ADSL2r) (EC 4.3.2.2), encoded by purB(Cgl2598) [Cgl2598].
- 10-Formyltetrahydrofolate + 5-Amino-1-(5-Phospho-D-ribosyl)imidazole-4-carboxamide => 5-Formamido-1-(5-phospho-D-ribosyl)imidazole-4-carboxamide + 5,6,7,8-Tetrahydrofolate in the cytosol. phosphoribosylaminoimidazolecarboxamide formyltransferase (AICART) (EC 2.1.2.3), encoded by purH [Cgl0861].

Genes: purB(Cgl2598), CGL_RS13785, purH, CGL_RS03550, purE, CGL_RS08060, CGL_RS07090, CGL_RS07605, purN, purT, purF, guaA, pyrF, pyrE, purD, purM, CGL_RS12960, purL, purQ, purS